Degradation of aromatic compounds - Clavibacter capsici
KEGG pathway ccap01220
Organism: Clavibacter capsici (Prokaryotes > Bacteria > Actinomycetota > Clavibacter)
Derived from the reference map by orthology, which does not show that the pathway is active here.
Class: Pathway map

Microorganisms are known to be capable of degrading diverse chemical substances including man-made chemicals in the environment that are mostly aromatic compounds. This diagram illustrates combination patterns of reaction modules for biodegradation of aromatic compounds, consisting of three main types of ring dihydroxylation modules, followed by meta- or ortho-cleavage modules, together with an optional preprocessing module for converting methyl group to carboxyl group on the aromatic ring.

Reactions:
* Catechol => 2-Hydroxymuconate semialdehyde. Catechol + Oxygen <=> 2-Hydroxymuconate semialdehyde (R00816, EC 1.13.11.2). Catalysed by catechol 2,3-dioxygenase: AES38_08250.
* 4-Methylcatechol => 2-Hydroxy-5-methyl-cis,cis-muconic semialdehyde. 4-Methylcatechol + Oxygen <=> 2-Hydroxy-5-methyl-cis,cis-muconic semialdehyde (R05295, EC 1.13.11.2). Catalysed by catechol 2,3-dioxygenase: AES38_08250.
* trans-Cinnamate => cis-3-(3-Carboxyethenyl)-3,5-cyclohexadiene-1,2-diol. trans-Cinnamate + Oxygen + NADH + H+ <=> cis-3-(3-Carboxyethenyl)-3,5-cyclohexadiene-1,2-diol + NAD+ (R06783, EC 1.14.12.19). Catalysed by 3-phenylpropionate/trans-cinnamate dioxygenase ferredoxin component: AES38_08365.
* 2,3-Dihydroxytoluene => 2-Hydroxy-6-keto-2,4-heptadienoate. 2,3-Dihydroxytoluene + Oxygen <=> 2-Hydroxy-6-keto-2,4-heptadienoate (R04089, EC 1.13.11.2). Catalysed by catechol 2,3-dioxygenase: AES38_08250.
* Adipate semialdehyde => Adipate. Adipate semialdehyde + NADP+ + H2O <=> Adipate + NADPH + H+ (R05099, EC 1.2.1.4). Catalysed by NADP-dependent aldehyde dehydrogenase: AES38_03600.
* 3-Vinylcatechol => 2-Hydroxy-6-oxoocta-2,4,7-trienoate. 3-Vinylcatechol + Oxygen <=> 2-Hydroxy-6-oxoocta-2,4,7-trienoate (R05404, EC 1.13.11.2). Catalysed by catechol 2,3-dioxygenase: AES38_08250.
* Phenylpropanoate => cis-3-(Carboxy-ethyl)-3,5-cyclo-hexadiene-1,2-diol. Phenylpropanoate + Oxygen + NADH + H+ <=> cis-3-(Carboxy-ethyl)-3,5-cyclo-hexadiene-1,2-diol + NAD+ (R06782, EC 1.14.12.19). Catalysed by 3-phenylpropionate/trans-cinnamate dioxygenase ferredoxin component: AES38_08365.
* 1-Hydroxymethylnaphthalene => 1-Naphthaldehyde. 1-Hydroxymethylnaphthalene + NAD+ <=> 1-Naphthaldehyde + NADH + H+ (R06917, EC 1.1.1.1). Catalysed by alcohol dehydrogenase, propanol-preferring: AES38_05890, AES38_10380.
* (2-Naphthyl)methanol => 2-Naphthaldehyde. (2-Naphthyl)methanol + NAD+ <=> 2-Naphthaldehyde + NADH + H+ (R06927, EC 1.1.1.1). Catalysed by alcohol dehydrogenase, propanol-preferring: AES38_05890, AES38_10380.
